One subsystem of MGYG000318321.gff (ParkinsonLab/ChickenGIT_modeling), a genome-scale metabolic model of an organism or community that the file does not name: 3 reactions and 1 gene.

1. ATP:pantothenate 4'-phosphotransferase, EC 2.7.1.33
   ATP + Pantetheine -> H+ + ADP + Phosphopantetheine  (cytosol)
   Genes: MGYG000318321_1_189364_188600

2. ATP:pantothenate 4'-phosphotransferase, EC 2.7.1.33
   ATP + N-Pantothenoylcysteine -> H+ + ADP + (R)-4'-Phosphopantothenoyl-L-cysteine  (cytosol)
   Genes: MGYG000318321_1_189364_188600

3. ATP:pantothenate 4'-phosphotransferase, EC 2.7.1.33
   ATP + PAN -> H+ + ADP + 4-phosphopantothenate  (cytosol)
   Genes: MGYG000318321_1_189364_188600

Subsystem: phosphopantothenate biosynthesis I